One subsystem of tarmodelspmobe (hongzhonglu/AlphaGEM), a genome-scale metabolic model of an organism or community that the file does not name: 8 reactions and 5 genes.

1. arabinose reductase, EC 1.1.1.-, 1.1.1.21
   H+ + L-arabinose + NADPH → L-arabinitol + NADP(+)  (cytosol)
   Genes: O59826

2. L-arabinitol:NAD+ 4-oxidoreductase (L-xylulose-forming), EC 1.1.1.12
   L-arabinitol + NAD → H+ + NADH + L-xylulose  (cytosol)
   Note: added after the Biolog update (PR #149); rhea:16381;D-arabinose_C Source | MetaNetX ID curated (PR #220)

3. Xylitol:NADP+ 4-oxidoreductase (L-xylulose-forming), EC 1.1.1.10
   H+ + NADPH + L-xylulose ⇌ NADP(+) + xylitol  (cytosol)
   Note: added after the Biolog update (PR #149); rhea:17025;D-arabinose_C Source

4. xylitol dehydrogenase (D-xyulose-forming), EC 1.1.1.9
   NAD + xylitol → D-xylulose + H+ + NADH  (cytosol)
   Genes: P78870 or Q9P6I8 or P36624

5. xylulokinase, EC 2.7.1.17
   ATP + D-xylulose → ADP + D-xylulose 5-phosphate + H+  (cytosol)
   Genes: Q9C0U6

6. xylose reductase, EC 1.1.1.-, 1.1.1.21
   D-xylose + H+ + NADPH → NADP(+) + xylitol  (cytosol)
   Genes: O59826

7. D-Iditol:NAD+ 2-oxidoreductase, EC 1.1.1.14
   NAD + L-iditol ⇌ H+ + L-sorbose + NADH  (cytosol)
   Genes: P78870 or Q9P6I8 or P36624
   Note: added after new annotation (PR #142)

8. D-arabinitol:NAT 4-oxidoreductase, EC 1.1.1.11
   NAD + D-arabinitol → D-xylulose + H+ + NADH  (cytosol)
   Note: added after the Biolog update (PR #149); rhea:17921;D-arabinose_C Source

Subsystem: Pentose and glucuronate interconversions